One subsystem of B_wexlerae (DriesClose/Validation-PaRMMoSaHN), a genome-scale metabolic model of an organism or community that the file does not name: 13 reactions and 7 genes.

reaction | equation | compartment | EC | gene rule | PMID
2-phospho-D-glycerate hydro-lyase (phosphoenolpyruvate-forming) | 2-Phospho-D-glycerate ⇌ H2O + Phosphoenolpyruvate | cytosol | 4.2.1.11 | KMAKEL_01770 or KMAKEL_20325 | -
ATP:pyruvate 2-O-phosphotransferase | H+ + ADP + Phosphoenolpyruvate → Pyruvate + ATP | cytosol | 2.7.1.40 | KMAKEL_13510 | -
D-4-Hydroxy-2-oxoglutarate glyoxylate-lyase | (2R)-2-hydroxy-4-oxopentanedioate ⇌ Pyruvate + Glyoxalate | cytosol | 4.1.1.112, 4.1.1.3, 7.2.4.2 | KMAKEL_21525 and KMAKEL_21530 | -
GTP:pyruvate 2-O-phosphotransferase | H+ + Phosphoenolpyruvate + GDP → Pyruvate + GTP | cytosol | 2.7.1.40 | KMAKEL_13510 | -
CTP:pyruvate 2-O-phosphotransferase | H+ + Phosphoenolpyruvate + CDP → Pyruvate + CTP | cytosol | 2.7.1.40 | KMAKEL_13510 | -
UTP:pyruvate 2-O-phosphotransferase | H+ + UDP + Phosphoenolpyruvate → Pyruvate + UTP | cytosol | 2.7.1.40 | KMAKEL_13510 | -
ITP:pyruvate 2-O-phosphotransferase | H+ + Phosphoenolpyruvate + IDP → Pyruvate + ITP | cytosol | 2.7.1.40 | KMAKEL_13510 | -
dATP:pyruvate 2-O-phosphotransferase | H+ + Phosphoenolpyruvate + dADP → Pyruvate + dATP | cytosol | 2.7.1.40 | KMAKEL_13510 | -
dGTP:pyruvate 2-O-phosphotransferase | H+ + Phosphoenolpyruvate + dGDP → Pyruvate + dGTP | cytosol | 2.7.1.40 | KMAKEL_13510 | -
NTP:pyruvate O2-phosphotransferase | H+ + Phosphoenolpyruvate + NDP → Pyruvate + NTP | cytosol | 2.7.1.40 | KMAKEL_13510 | -
2-Phospho-D-glycerate 2,3-phosphomutase | 2-Phospho-D-glycerate ⇌ 3-Phosphoglycerate | cytosol | 5.4.2.12 | KMAKEL_15750 | -
D-gluconate hydro-lyase (2-dehydro-3-deoxy-D-gluconate-forming) | GLCN → H2O + 2-keto-3-deoxygluconate | cytosol | 4.2.1.140, 4.2.1.39 | KMAKEL_18090 | -
3-Phospho-D-erythronate hydro-lyase | 3-Phospho-D-erythronate ⇌ H2O + Phosphoenol-4-deoxy-3-tetrulosonate | cytosol | 4.2.1.11 | KMAKEL_01770 or KMAKEL_20325 | -

Genes: KMAKEL_13510, KMAKEL_01770, KMAKEL_20325, KMAKEL_15750, KMAKEL_18090, KMAKEL_21525, KMAKEL_21530

Subsystem: Entner-Doudoroff pathway III (semi-phosphorylative)